Pathway: Biosynthesis of cofactors - Kaistella daneshvariae
KEGG pathway kda01240
Organism: Kaistella daneshvariae (Prokaryotes > Bacteria > Bacteroidota > Kaistella)
Genes are placed on KEGG's reference pathway by orthology. The organism may not use every step.
Only part of this genome's gene assignments is listed here.
Class: Pathway map

## Pyrimidine ribonucleotide biosynthesis, UMP => UDP/UTP,CDP/CTP (module M00052, complete in this genome)
1. UMP <=> UDP. ATP + UMP <=> ADP + UDP (R00158, EC 2.7.4.22). Catalysed by uridylate kinase: EIB71_10515.
2. UDP <=> UTP. ATP + UDP <=> ADP + UTP (R00156, EC 2.7.4.6). Catalysed by nucleoside-diphosphate kinase: EIB71_10095.
3. UTP => CTP. ATP + UTP + Ammonia <=> ADP + Orthophosphate + CTP (R00571, EC 6.3.4.2). Catalysed by CTP synthase: EIB71_05910. Alternatively: ATP + UTP + L-Glutamine + H2O <=> ADP + Orthophosphate + CTP + L-Glutamate (R00573, EC 6.3.4.2). Catalysed by CTP synthase: EIB71_05910.
4. CTP <=> CDP. ATP + CDP <=> ADP + CTP (R00570, EC 2.7.4.6). Catalysed by nucleoside-diphosphate kinase: EIB71_10095.

## NAD biosynthesis, aspartate => quinolinate => NAD (module M00115, complete in this genome)
1. L-Aspartate => Iminoaspartate. L-Aspartate + Oxygen <=> Iminoaspartate + Hydrogen peroxide (R00481, EC 1.4.3.16). Catalysed by L-aspartate oxidase: nadB (EIB71_03595).
2. Iminoaspartate => Quinolinate. Quinolinate + 2 H2O + Orthophosphate <=> Iminoaspartate + Glycerone phosphate (R04292, EC 2.5.1.72). Catalysed by quinolinate synthase: nadA (EIB71_02730).
3. Quinolinate => Nicotinate D-ribonucleotide. Nicotinate D-ribonucleotide + Diphosphate + CO2 <=> Quinolinate + 5-Phospho-alpha-D-ribose 1-diphosphate (R03348, EC 2.4.2.19). Catalysed by nicotinate-nucleotide pyrophosphorylase (carboxylating): nadC (EIB71_03600).
4. Nicotinate D-ribonucleotide => Deamino-NAD+. ATP + Nicotinate D-ribonucleotide <=> Diphosphate + Deamino-NAD+ (R03005, EC 2.7.7.18). Catalysed by nicotinate-nucleotide adenylyltransferase: EIB71_03215.
5. Deamino-NAD+ => NAD+. ATP + Deamino-NAD+ + Ammonia <=> AMP + Diphosphate + NAD+ (R00189, EC 6.3.1.5). Catalysed by NAD+ synthase: nadE (EIB71_07510).

## Adenine ribonucleotide biosynthesis, IMP => ADP,ATP (module M00049, complete in this genome)
1. IMP => N6-(1,2-Dicarboxyethyl)-AMP. GTP + IMP + L-Aspartate <=> GDP + Orthophosphate + N6-(1,2-Dicarboxyethyl)-AMP (R01135, EC 6.3.4.4). Catalysed by adenylosuccinate synthase: EIB71_00695.
2. N6-(1,2-Dicarboxyethyl)-AMP => AMP. N6-(1,2-Dicarboxyethyl)-AMP <=> Fumarate + AMP (R01083, EC 4.3.2.2). Catalysed by adenylosuccinate lyase: EIB71_00540.
3. AMP => ADP. ATP + AMP <=> 2 ADP (R00127, EC 2.7.4.3). Catalysed by adenylate kinase: EIB71_00705.
4. ADP => ATP. ATP + NDP <=> ADP + Nucleoside triphosphate (R00331, EC 2.7.4.6). Catalysed by nucleoside-diphosphate kinase: EIB71_10095.

## Lipoic acid biosynthesis, plants and bacteria, octanoyl-ACP => dihydrolipoyl-E2/H (module M00881, complete in this genome)
1. Octanoyl-[acp] => [Lipoyl-carrier protein E2]-N6-octanoyl-L-lysine. Octanoyl-[acp] + Lipoyl-carrier protein E2 <=> [Lipoyl-carrier protein E2]-N6-octanoyl-L-lysine + Acyl-carrier protein (R12427, EC 2.3.1.181). Catalysed by lipoyl(octanoyl) transferase: lipB (EIB71_09590).
2. [Lipoyl-carrier protein E2]-N6-octanoyl-L-lysine => Enzyme N6-(dihydrolipoyl)lysine. [Lipoyl-carrier protein E2]-N6-octanoyl-L-lysine + [Fe-S] cluster scaffold protein carrying a [4Fe-4S]2+ cluster + 2 S-Adenosyl-L-methionine + 2 Reduced [2Fe-2S] ferredoxin + 8 H+ <=> Enzyme N6-(dihydrolipoyl)lysine + [Fe-S] cluster scaffold protein + 2 Hydrogen sulfide + 4 Fe2+ + 2 L-Methionine + 2 5'-Deoxyadenosine + 2 Oxidized [2Fe-2S] ferredoxin (R12423, EC 2.8.1.8). Catalysed by lipoyl synthase: lipA (EIB71_01730).
3. From the substrate of step 1: Octanoyl-[acp] => [Glycine cleavage system H]-N6-octanoyl-L-lysine. Octanoyl-[acp] + Glycine cleavage system H <=> [Glycine cleavage system H]-N6-octanoyl-L-lysine + Acyl-carrier protein (R12428, EC 2.3.1.181). Catalysed by lipoyl(octanoyl) transferase: lipB.
4. [Glycine cleavage system H]-N6-octanoyl-L-lysine => Dihydrolipoylprotein. [Glycine cleavage system H]-N6-octanoyl-L-lysine + [Fe-S] cluster scaffold protein carrying a [4Fe-4S]2+ cluster + 2 S-Adenosyl-L-methionine + 2 Reduced [2Fe-2S] ferredoxin + 8 H+ <=> Dihydrolipoylprotein + [Fe-S] cluster scaffold protein + 2 Hydrogen sulfide + 4 Fe2+ + 2 L-Methionine + 2 5'-Deoxyadenosine + 2 Oxidized [2Fe-2S] ferredoxin (R12424, EC 2.8.1.8). Catalysed by lipoyl synthase: lipA.

## Heme biosynthesis, plants and bacteria, glutamate => heme (module M00121, partly present)
1. L-Glutamate => L-Glutamyl-tRNA(Glu). tRNA(Glu) + L-Glutamate + ATP <=> L-Glutamyl-tRNA(Glu) + Diphosphate + AMP (R05578, EC 6.1.1.24). Catalysed by nondiscriminating glutamyl-tRNA synthetase: EIB71_06960.
2. L-Glutamyl-tRNA(Glu) => (S)-4-Amino-5-oxopentanoate. L-Glutamyl-tRNA(Glu) + NADPH + H+ <=> (S)-4-Amino-5-oxopentanoate + tRNA(Glu) + NADP+ (R04109, EC 1.2.1.70). Catalysed by glutamyl-tRNA reductase: hemA (EIB71_04845).
3. (S)-4-Amino-5-oxopentanoate => 5-Aminolevulinate. 5-Aminolevulinate <=> (S)-4-Amino-5-oxopentanoate (R02272, EC 5.4.3.8). Catalysed by glutamate-1-semialdehyde 2,1-aminomutase: hemL (EIB71_07335).
4. 5-Aminolevulinate => Porphobilinogen. 2 5-Aminolevulinate <=> Porphobilinogen + 2 H2O (R00036, EC 4.2.1.24). Catalysed by porphobilinogen synthase: hemB (EIB71_01945).
5. Porphobilinogen => Hydroxymethylbilane. 4 Porphobilinogen + H2O <=> Hydroxymethylbilane + 4 Ammonia (R00084, EC 2.5.1.61). Catalysed by hydroxymethylbilane synthase: EIB71_04850.
6. Hydroxymethylbilane => Uroporphyrinogen III. Hydroxymethylbilane <=> Uroporphyrinogen III + H2O (R03165, EC 4.2.1.75). Catalysed by uroporphyrinogen-III synthase: EIB71_03900, EIB71_04855.
7. Uroporphyrinogen III => Coproporphyrinogen III. Uroporphyrinogen III <=> Coproporphyrinogen III + 4 CO2 (R03197, EC 4.1.1.37). Catalysed by uroporphyrinogen decarboxylase: hemE (EIB71_04860).
8. Coproporphyrinogen III => Protoporphyrinogen IX. Coproporphyrinogen III + 2 S-Adenosyl-L-methionine <=> Protoporphyrinogen IX + 2 CO2 + 2 L-Methionine + 2 5'-Deoxyadenosine (R06895, EC 1.3.98.3). Catalysed by oxygen-independent coproporphyrinogen III oxidase: hemN (EIB71_00840).
9. Protoporphyrinogen IX => Protoporphyrin. Reaction R03222 or R09489 or R12605.
10. Protoporphyrin => Heme. Protoporphyrin + Fe2+ <=> Heme + 2 H+ (R00310, EC 4.98.1.1). Catalysed by protoporphyrin/coproporphyrin ferrochelatase: EIB71_02775.

## Riboflavin biosynthesis, plants and bacteria, GTP => riboflavin/FMN/FAD (module M00125, partly present)
1. GTP => 2,5-Diamino-6-(5-phospho-D-ribosylamino)pyrimidin-4(3H)-one. GTP + 4 H2O <=> Formate + 2,5-Diamino-6-(5-phospho-D-ribosylamino)pyrimidin-4(3H)-one + 2 Orthophosphate (R00425, EC 3.5.4.25). Catalysed by GTP cyclohydrolase II: ribA (EIB71_05785); 3,4-dihydroxy 2-butanone 4-phosphate synthase / GTP cyclohydrolase II: ribB (EIB71_02850).
2. 2,5-Diamino-6-(5-phospho-D-ribosylamino)pyrimidin-4(3H)-one => 5-Amino-6-(5'-phosphoribosylamino)uracil. 2,5-Diamino-6-(5-phospho-D-ribosylamino)pyrimidin-4(3H)-one + H2O <=> 5-Amino-6-(5'-phosphoribosylamino)uracil + Ammonia (R03459, EC 3.5.4.26). Catalysed by diaminohydroxyphosphoribosylaminopyrimidine deaminase / 5-amino-6-(5-phosphoribosylamino)uracil reductase: ribD (EIB71_08530).
3. 5-Amino-6-(5'-phosphoribosylamino)uracil => 5-Amino-6-(5'-phospho-D-ribitylamino)uracil. 5-Amino-6-(5'-phospho-D-ribitylamino)uracil + NADP+ <=> 5-Amino-6-(5'-phosphoribosylamino)uracil + NADPH + H+ (R03458, EC 1.1.1.193). Catalysed by diaminohydroxyphosphoribosylaminopyrimidine deaminase / 5-amino-6-(5-phosphoribosylamino)uracil reductase: ribD.
4. 5-Amino-6-(5'-phospho-D-ribitylamino)uracil => 5-Amino-6-(1-D-ribitylamino)uracil. Reaction R07280.
5. New starting compound: D-Ribulose 5-phosphate => L-3,4-Dihydroxybutan-2-one 4-phosphate. D-Ribulose 5-phosphate <=> L-3,4-Dihydroxybutan-2-one 4-phosphate + Formate (R07281, EC 4.1.99.12). Catalysed by 3,4-dihydroxy 2-butanone 4-phosphate synthase / GTP cyclohydrolase II: ribB.
6. 5-Amino-6-(1-D-ribitylamino)uracil + L-3,4-Dihydroxybutan-2-one 4-phosphate => 6,7-Dimethyl-8-(D-ribityl)lumazine. 5-Amino-6-(1-D-ribitylamino)uracil + L-3,4-Dihydroxybutan-2-one 4-phosphate <=> 6,7-Dimethyl-8-(D-ribityl)lumazine + 2 H2O + Orthophosphate (R04457, EC 2.5.1.78). Catalysed by 6,7-dimethyl-8-ribityllumazine synthase: EIB71_03820.
7. 6,7-Dimethyl-8-(D-ribityl)lumazine => Riboflavin. 2 6,7-Dimethyl-8-(D-ribityl)lumazine <=> Riboflavin + 5-Amino-6-(1-D-ribitylamino)uracil (R00066, EC 2.5.1.9). Catalysed by riboflavin synthase: EIB71_06905.
8. Riboflavin => FMN. ATP + Riboflavin <=> ADP + FMN (R00549, EC 2.7.1.26). Catalysed by riboflavin kinase / FMN adenylyltransferase: EIB71_10495.
9. FMN => FAD. ATP + FMN <=> Diphosphate + FAD (R00161, EC 2.7.7.2). Catalysed by riboflavin kinase / FMN adenylyltransferase: EIB71_10495.

## Pimeloyl-ACP biosynthesis, BioC-BioH pathway, malonyl-ACP => pimeloyl-ACP (module M00572, partly present)
1. Malonyl-[acyl-carrier protein] => Malonyl-[acp] methyl ester. Reaction R09543.
2. Malonyl-[acp] methyl ester => 3-Ketoglutaryl-[acp] methyl ester. Malonyl-[acp] methyl ester + Malonyl-[acyl-carrier protein] <=> 3-Ketoglutaryl-[acp] methyl ester + CO2 + Acyl-carrier protein (R10115, EC 2.3.1.179, 2.3.1.41). Catalysed by 3-oxoacyl-[acyl-carrier-protein] synthase I: EIB71_08835; 3-oxoacyl-[acyl-carrier-protein] synthase II: fabF (EIB71_05970).
3. 3-Ketoglutaryl-[acp] methyl ester => 3-Hydroxyglutaryl-[acp] methyl ester. 3-Ketoglutaryl-[acp] methyl ester + NADPH + H+ <=> 3-Hydroxyglutaryl-[acp] methyl ester + NADP+ (R10116, EC 1.1.1.100). Catalysed by 3-oxoacyl-[acyl-carrier protein] reductase: fabG (EIB71_04555), EIB71_09490.
4. 3-Hydroxyglutaryl-[acp] methyl ester => Enoylglutaryl-[acp] methyl ester. 3-Hydroxyglutaryl-[acp] methyl ester <=> Enoylglutaryl-[acp] methyl ester + H2O (R10117, EC 4.2.1.59). Catalysed by 3-hydroxyacyl-[acyl-carrier-protein] dehydratase: EIB71_08840.
5. Enoylglutaryl-[acp] methyl ester => Glutaryl-[acp] methyl ester. Enoylglutaryl-[acp] methyl ester + NADPH + H+ <=> Glutaryl-[acp] methyl ester + NADP+ (R10118, EC 1.3.1.10). Catalysed by enoyl-[acyl-carrier protein] reductase I: EIB71_03775.
6. Glutaryl-[acp] methyl ester => 3-Ketopimeloyl-[acp] methyl ester. Glutaryl-[acp] methyl ester + Malonyl-[acyl-carrier protein] <=> 3-Ketopimeloyl-[acp] methyl ester + CO2 + Acyl-carrier protein (R10119, EC 2.3.1.179, 2.3.1.41). Catalysed by 3-oxoacyl-[acyl-carrier-protein] synthase I: EIB71_08835; 3-oxoacyl-[acyl-carrier-protein] synthase II: fabF.
7. 3-Ketopimeloyl-[acp] methyl ester => 3-Hydroxypimeloyl-[acp] methyl ester. 3-Ketopimeloyl-[acp] methyl ester + NADPH + H+ <=> 3-Hydroxypimeloyl-[acp] methyl ester + NADP+ (R10120, EC 1.1.1.100). Catalysed by 3-oxoacyl-[acyl-carrier protein] reductase: fabG, EIB71_09490.
8. 3-Hydroxypimeloyl-[acp] methyl ester => Enoylpimeloyl-[acp] methyl ester. 3-Hydroxypimeloyl-[acp] methyl ester <=> Enoylpimeloyl-[acp] methyl ester + H2O (R10121, EC 4.2.1.59). Catalysed by 3-hydroxyacyl-[acyl-carrier-protein] dehydratase: EIB71_08840.
9. Enoylpimeloyl-[acp] methyl ester => Pimeloyl-[acyl-carrier protein] methyl ester. Enoylpimeloyl-[acp] methyl ester + NADPH + H+ <=> Pimeloyl-[acyl-carrier protein] methyl ester + NADP+ (R10122, EC 1.3.1.10). Catalysed by enoyl-[acyl-carrier protein] reductase I: EIB71_03775.
10. Pimeloyl-[acyl-carrier protein] methyl ester => Pimeloyl-[acyl-carrier protein]. Reaction R09725.

## Menaquinone biosynthesis, chorismate (+ polyprenyl-PP) => menaquinol (module M00116, partly present)
1. Chorismate <=> Isochorismate. Reaction R01717.
2. Isochorismate => 2-Succinyl-5-enolpyruvyl-6-hydroxy-3-cyclohexene-1-carboxylate. Isochorismate + 2-Oxoglutarate <=> 2-Succinyl-5-enolpyruvyl-6-hydroxy-3-cyclohexene-1-carboxylate + CO2 (R08165, EC 2.2.1.9). Catalysed by 2-succinyl-5-enolpyruvyl-6-hydroxy-3-cyclohexene-1-carboxylate synthase: menD (EIB71_04040).
3. 2-Succinyl-5-enolpyruvyl-6-hydroxy-3-cyclohexene-1-carboxylate => (1R,6R)-6-Hydroxy-2-succinylcyclohexa-2,4-diene-1-carboxylate. Reaction R08166.
4. (1R,6R)-6-Hydroxy-2-succinylcyclohexa-2,4-diene-1-carboxylate => 2-Succinylbenzoate. 2-Succinylbenzoate + H2O <=> (1R,6R)-6-Hydroxy-2-succinylcyclohexa-2,4-diene-1-carboxylate (R04031, EC 4.2.1.113). Catalysed by o-succinylbenzoate synthase: menC (EIB71_02150).
5. 2-Succinylbenzoate => 2-Succinylbenzoyl-CoA. ATP + 2-Succinylbenzoate + CoA <=> AMP + Diphosphate + 2-Succinylbenzoyl-CoA (R04030, EC 6.2.1.26). Catalysed by o-succinylbenzoate---CoA ligase: EIB71_05880.
6. 2-Succinylbenzoyl-CoA => 1,4-Dihydroxy-2-naphthoyl-CoA. 2-Succinylbenzoyl-CoA <=> 1,4-Dihydroxy-2-naphthoyl-CoA + H2O (R07263, EC 4.1.3.36). Catalysed by naphthoate synthase: EIB71_09835.
7. 1,4-Dihydroxy-2-naphthoyl-CoA => 1,4-Dihydroxy-2-naphthoate. 1,4-Dihydroxy-2-naphthoyl-CoA + H2O <=> 1,4-Dihydroxy-2-naphthoate + CoA (R07262, EC 3.1.2.28). Catalysed by 1,4-dihydroxy-2-naphthoyl-CoA hydrolase: EIB71_07610.
8. 1,4-Dihydroxy-2-naphthoate + all-trans-Polyprenyl diphosphate => Demethylmenaquinol. all-trans-Polyprenyl diphosphate + 1,4-Dihydroxy-2-naphthoate <=> Demethylmenaquinol + Diphosphate + CO2 (R10757, EC 2.5.1.74). Catalysed by 1,4-dihydroxy-2-naphthoate polyprenyltransferase: menA (EIB71_09840).
9. Demethylmenaquinol => Menaquinol. Demethylmenaquinol + S-Adenosyl-L-methionine <=> Menaquinol + S-Adenosyl-L-homocysteine (R09736, EC 2.1.1.163). Catalysed by demethylmenaquinone methyltransferase / 2-methoxy-6-polyprenyl-1,4-benzoquinol methylase: ubiE (EIB71_01265).

## Tetrahydrofolate biosynthesis, mediated by ribA and trpF, GTP => THF (module M00840, partly present)
1. GTP => 2,5-Diamino-6-(5-phospho-D-ribosylamino)pyrimidin-4(3H)-one. Reaction R00425 (ribA, ribB), as in step 1 of module M00125.
2. 2,5-Diamino-6-(5-phospho-D-ribosylamino)pyrimidin-4(3H)-one => Dihydroneopterin phosphate. Reaction R11072.
3. Dihydroneopterin phosphate => 7,8-Dihydroneopterin. Reaction R04621.
4. 7,8-Dihydroneopterin => 6-(Hydroxymethyl)-7,8-dihydropterin. 7,8-Dihydroneopterin <=> Glycolaldehyde + 6-(Hydroxymethyl)-7,8-dihydropterin (R03504, EC 4.1.2.25). Catalysed by 7,8-dihydroneopterin aldolase/epimerase/oxygenase: folB (EIB71_02740); dihydroneopterin aldolase / 2-amino-4-hydroxy-6-hydroxymethyldihydropteridine diphosphokinase: folK (EIB71_11295).
5. 6-(Hydroxymethyl)-7,8-dihydropterin => 6-Hydroxymethyl-7,8-dihydropterin diphosphate. ATP + 6-(Hydroxymethyl)-7,8-dihydropterin <=> AMP + 6-Hydroxymethyl-7,8-dihydropterin diphosphate (R03503, EC 2.7.6.3). Catalysed by 2-amino-4-hydroxy-6-hydroxymethyldihydropteridine diphosphokinase: folK (EIB71_06855); dihydroneopterin aldolase / 2-amino-4-hydroxy-6-hydroxymethyldihydropteridine diphosphokinase: folK.
6. From the product of step 4: 6-(Hydroxymethyl)-7,8-dihydropterin => Dihydropteroate. 6-(Hydroxymethyl)-7,8-dihydropterin + 4-Aminobenzoate <=> Dihydropteroate + H2O (R03066, EC 2.5.1.15). Catalysed by dihydropteroate synthase: folP (EIB71_09740).
7. From the product of step 5: 6-Hydroxymethyl-7,8-dihydropterin diphosphate => Dihydropteroate. 6-Hydroxymethyl-7,8-dihydropterin diphosphate + 4-Aminobenzoate <=> Diphosphate + Dihydropteroate (R03067, EC 2.5.1.15). Catalysed by dihydropteroate synthase: folP.
8. Dihydropteroate => Dihydrofolate. Reaction R02237.
9. Dihydrofolate <=> Tetrahydrofolate. Tetrahydrofolate + NAD+ <=> Dihydrofolate + NADH + H+ (R00936, EC 1.5.1.3). Catalysed by dihydrofolate reductase: EIB71_06785. Alternatively: Tetrahydrofolate + NADP+ <=> Dihydrofolate + NADPH + H+ (R00939, EC 1.5.1.3). Catalysed by dihydrofolate reductase: EIB71_06785.

## Pantothenate biosynthesis, valine/L-aspartate => pantothenate (module M00119, partly present)
1. L-Valine <=> 3-Methyl-2-oxobutanoic acid. L-Valine + 2-Oxoglutarate <=> 3-Methyl-2-oxobutanoic acid + L-Glutamate (R01214, EC 2.6.1.42). Catalysed by branched-chain amino acid aminotransferase: EIB71_10130.
2. 3-Methyl-2-oxobutanoic acid => 2-Dehydropantoate. 5,10-Methylenetetrahydrofolate + 3-Methyl-2-oxobutanoic acid + H2O <=> Tetrahydrofolate + 2-Dehydropantoate (R01226, EC 2.1.2.11). Catalysed by 3-methyl-2-oxobutanoate hydroxymethyltransferase: panB (EIB71_05475).
3. 2-Dehydropantoate => (R)-Pantoate. Reaction R02472.
4. New starting compound: L-Aspartate => beta-Alanine. L-Aspartate <=> beta-Alanine + CO2 (R00489, EC 4.1.1.11). Catalysed by aspartate 1-decarboxylase: EIB71_08265.
5. (R)-Pantoate + beta-Alanine => Pantothenate. ATP + (R)-Pantoate + beta-Alanine <=> AMP + Diphosphate + Pantothenate (R02473, EC 6.3.2.1). Catalysed by pantoate--beta-alanine ligase: EIB71_01520.

## C1-unit interconversion, prokaryotes (module M00140, partly present)
1. Tetrahydrofolate => 5,10-Methylenetetrahydrofolate. 5,10-Methylenetetrahydrofolate + Glycine + H2O <=> Tetrahydrofolate + L-Serine (R00945, EC 2.1.2.1). Catalysed by glycine hydroxymethyltransferase: EIB71_02655.
2. 5,10-Methylenetetrahydrofolate <=> 5,10-Methenyltetrahydrofolate. 5,10-Methylenetetrahydrofolate + NADP+ <=> 5,10-Methenyltetrahydrofolate + NADPH (R01220, EC 1.5.1.5). Catalysed by methylenetetrahydrofolate dehydrogenase (NADP+) / methenyltetrahydrofolate cyclohydrolase: EIB71_05360.
3. 5,10-Methenyltetrahydrofolate <=> 10-Formyltetrahydrofolate. 5,10-Methenyltetrahydrofolate + H2O <=> 10-Formyltetrahydrofolate + H+ (R01655, EC 3.5.4.9). Catalysed by methylenetetrahydrofolate dehydrogenase (NADP+) / methenyltetrahydrofolate cyclohydrolase: EIB71_05360.
4. 10-Formyltetrahydrofolate => Tetrahydrofolate. Reaction R00943.

## Coenzyme A biosynthesis, pantothenate => CoA (module M00120, partly present)
1. Pantothenate => D-4'-Phosphopantothenate. ATP + Pantothenate <=> ADP + D-4'-Phosphopantothenate (R03018, EC 2.7.1.33). Catalysed by type III pantothenate kinase: EIB71_04795.
2. D-4'-Phosphopantothenate => (R)-4'-Phosphopantothenoyl-L-cysteine. Reaction R04230 or R04231.
3. (R)-4'-Phosphopantothenoyl-L-cysteine => Pantetheine 4'-phosphate. Reaction R03269.
4. Pantetheine 4'-phosphate => Dephospho-CoA. ATP + Pantetheine 4'-phosphate <=> Diphosphate + Dephospho-CoA (R03035, EC 2.7.7.3). Catalysed by pantetheine-phosphate adenylyltransferase: EIB71_06770.
5. Dephospho-CoA => CoA. ATP + Dephospho-CoA <=> ADP + CoA (R00130, EC 2.7.1.24). Catalysed by dephospho-CoA kinase: EIB71_06720.

## Further reactions
Thiamin monophosphate => Thiamin diphosphate. ATP + Thiamin monophosphate <=> ADP + Thiamin diphosphate (R00617, EC 2.7.4.16). Catalysed by thiamine-monophosphate kinase: thiL (EIB71_03985).
2-Methoxy-6-all-trans-polyprenyl-1,4-benzoquinol => 5-Methoxy-2-methyl-3-(all-trans-polyprenyl)benzene-1,4-diol. S-Adenosyl-L-methionine + 2-Methoxy-6-all-trans-polyprenyl-1,4-benzoquinol <=> S-Adenosyl-L-homocysteine + 5-Methoxy-2-methyl-3-(all-trans-polyprenyl)benzene-1,4-diol (R09737, EC 2.1.1.201). Catalysed by demethylmenaquinone methyltransferase / 2-methoxy-6-polyprenyl-1,4-benzoquinol methylase: ubiE.
Cob(II)yrinate a,c diamide => Adenosyl cobyrinate a,c diamide. 2 ATP + 2 Cob(II)yrinate a,c diamide + [Reduced NADPH---hemoprotein reductase] <=> 2 Triphosphate + 2 Adenosyl cobyrinate a,c diamide + [Oxidized NADPH---hemoprotein reductase] (R12184, EC 2.5.1.17). Catalysed by cob(I)alamin adenosyltransferase: EIB71_06095.
Coproporphyrin III => Fe-coproporphyrin III. Fe-coproporphyrin III + 2 H+ <=> Coproporphyrin III + Fe2+ (R11329, EC 4.99.1.9). Catalysed by protoporphyrin/coproporphyrin ferrochelatase: EIB71_02775.
D-Fructose 6-phosphate => D-Mannose 6-phosphate. D-Mannose 6-phosphate <=> D-Fructose 6-phosphate (R00772, EC 5.3.1.8). Catalysed by mannose-6-phosphate isomerase: EIB71_06955.
UDP-glucose => UDP-glucuronate. UDP-glucose + H2O + 2 NAD+ <=> UDP-glucuronate + 2 NADH + 2 H+ (R00286, EC 1.1.1.22). Catalysed by UDPglucose 6-dehydrogenase: EIB71_03440.
2-Oxo-3-hydroxy-4-phosphobutanoate <=> O-Phospho-4-hydroxy-L-threonine. O-Phospho-4-hydroxy-L-threonine + 2-Oxoglutarate <=> 2-Oxo-3-hydroxy-4-phosphobutanoate + L-Glutamate (R05085, EC 2.6.1.52). Catalysed by phosphoserine aminotransferase: serC (EIB71_09035).
3-Amino-2-oxopropyl phosphate => Pyridoxine phosphate. 3-Amino-2-oxopropyl phosphate + 1-Deoxy-D-xylulose 5-phosphate <=> Pyridoxine phosphate + Orthophosphate + 2 H2O (R05838, EC 2.6.99.2). Catalysed by pyridoxine 5-phosphate synthase: EIB71_02035.
Pyridoxine phosphate => Pyridoxal phosphate. Pyridoxine phosphate + Oxygen <=> Hydrogen peroxide + Pyridoxal phosphate (R00278, EC 1.4.3.5). Catalysed by pyridoxamine 5'-phosphate oxidase: pdxH (EIB71_08255).
Thiamine => Thiamin diphosphate. ATP + Thiamine <=> AMP + Thiamin diphosphate (R00619, EC 2.7.6.2). Catalysed by thiamine pyrophosphokinase: EIB71_06100.
L-Glutamine => Carbamoyl phosphate. 2 ATP + L-Glutamine + HCO3- + H2O <=> 2 ADP + Orthophosphate + L-Glutamate + Carbamoyl phosphate (R00575, EC 6.3.5.5). Catalysed by carbamoyl-phosphate synthase large subunit: EIB71_08930; carbamoyl-phosphate synthase small subunit: EIB71_08925.
Carbamoyl phosphate => N-Carbamoyl-L-aspartate. Carbamoyl phosphate + L-Aspartate <=> Orthophosphate + N-Carbamoyl-L-aspartate (R01397, EC 2.1.3.2). Catalysed by aspartate carbamoyltransferase catalytic subunit: EIB71_08920.
N-Carbamoyl-L-aspartate => (S)-Dihydroorotate. (S)-Dihydroorotate + H2O <=> N-Carbamoyl-L-aspartate (R01993, EC 3.5.2.3). Catalysed by dihydroorotase: EIB71_05830.
(S)-Dihydroorotate => Orotate. (S)-Dihydroorotate + Quinone <=> Orotate + Hydroquinone (R01868, EC 1.3.5.2). Catalysed by dihydroorotate dehydrogenase: EIB71_05005.
Orotate + 5-Phospho-alpha-D-ribose 1-diphosphate => Orotidine 5'-phosphate. Orotidine 5'-phosphate + Diphosphate <=> Orotate + 5-Phospho-alpha-D-ribose 1-diphosphate (R01870, EC 2.4.2.10). Catalysed by uridine monophosphate synthetase: EIB71_08350.
Orotidine 5'-phosphate => UMP. Orotidine 5'-phosphate <=> UMP + CO2 (R00965, EC 4.1.1.23). Catalysed by uridine monophosphate synthetase: EIB71_08350.
3-Aminopropanal => beta-Alanine. 3-Aminopropanal + NAD+ + H2O <=> beta-Alanine + NADH + H+ (R00904, EC 1.2.1.3). Catalysed by aldehyde dehydrogenase (NAD+): EIB71_00550, EIB71_01910.
Chorismate => 4-Amino-4-deoxychorismate. Chorismate + L-Glutamine <=> 4-Amino-4-deoxychorismate + L-Glutamate (R01716, EC 2.6.1.85). Catalysed by para-aminobenzoate synthetase component I: EIB71_04050.
4-Amino-4-deoxychorismate => 4-Aminobenzoate. 4-Amino-4-deoxychorismate <=> 4-Aminobenzoate + Pyruvate (R05553, EC 4.1.3.38). Catalysed by 4-amino-4-deoxychorismate lyase: EIB71_04045.
GTP => 7,8-Dihydroneopterin 3'-triphosphate. GTP + H2O <=> 7,8-Dihydroneopterin 3'-triphosphate + Formate (R00424, EC 3.5.4.16). Catalysed by GTP cyclohydrolase IA: folE (EIB71_03010).
7,8-Dihydroneopterin 3'-triphosphate => 6-Pyruvoyltetrahydropterin. 7,8-Dihydroneopterin 3'-triphosphate <=> 6-Pyruvoyltetrahydropterin + Triphosphate (R04286, EC 4.2.3.12). Catalysed by 6-pyruvoyltetrahydropterin/6-carboxytetrahydropterin synthase: EIB71_08085.
NAD+ => NADP+. ATP + NAD+ <=> ADP + NADP+ (R00104, EC 2.7.1.23). Catalysed by NAD+ kinase: EIB71_04135.
Dihydrofolate <=> Folate. Dihydrofolate + NAD+ <=> Folate + NADH + H+ (R02235, EC 1.5.1.3). Catalysed by dihydrofolate reductase: EIB71_06785.
Folate => Tetrahydrofolate. Tetrahydrofolate + 2 NAD+ <=> Folate + 2 NADH + 2 H+ (R00937, EC 1.5.1.3). Catalysed by dihydrofolate reductase: EIB71_06785.
Folate => Tetrahydrofolate. Tetrahydrofolate + 2 NADP+ <=> Folate + 2 NADPH + 2 H+ (R00940, EC 1.5.1.3). Catalysed by dihydrofolate reductase: EIB71_06785.
Dihydrofolate <=> Folate. Dihydrofolate + NADP+ <=> Folate + NADPH + H+ (R02236, EC 1.5.1.3). Catalysed by dihydrofolate reductase: EIB71_06785.
UDP-glucuronate <=> UDP-D-galacturonate (R01385, EC 5.1.3.6). Catalysed by UDP-glucuronate 4-epimerase: EIB71_04265.
Enzyme N6-(dihydrolipoyl)lysine <=> Enzyme N6-(lipoyl)lysine. Enzyme N6-(dihydrolipoyl)lysine + NAD+ <=> Enzyme N6-(lipoyl)lysine + NADH + H+ (R07618, EC 1.8.1.4). Catalysed by dihydrolipoyl dehydrogenase: lpdA (EIB71_09000), lpdA (EIB71_10835).
L-Methionine => S-Adenosyl-L-methionine. Orthophosphate + Diphosphate + S-Adenosyl-L-methionine <=> ATP + L-Methionine + H2O (R00177, EC 2.5.1.6). Catalysed by S-adenosylmethionine synthetase: EIB71_05575.
Nicotinamide => Nicotinate. Nicotinamide + H2O <=> Nicotinate + Ammonia (R01268, EC 3.5.1.19). Catalysed by nicotinamidase/pyrazinamidase: EIB71_09950.
Nicotinate => Nicotinate D-ribonucleotide. Nicotinate D-ribonucleotide + Diphosphate + ADP + Orthophosphate <=> Nicotinate + 5-Phospho-alpha-D-ribose 1-diphosphate + ATP + H2O + H+ (R01724, EC 6.3.4.21). Catalysed by nicotinate phosphoribosyltransferase: pncB (EIB71_06225).
Cob(I)alamin => Cobamide coenzyme. ATP + Cob(I)alamin <=> Triphosphate + Cobamide coenzyme (R01492, EC 2.5.1.17). Catalysed by cob(I)alamin adenosyltransferase: EIB71_06095.
Retinol <=> Retinal. Retinol + NAD+ <=> Retinal + NADH + H+ (R02124, EC 1.1.1.105). Catalysed by all-trans-retinol dehydrogenase (NAD+): EIB71_00545.
3-(4-Hydroxyphenyl)pyruvate => Homogentisate. 3-(4-Hydroxyphenyl)pyruvate + Oxygen <=> Homogentisate + CO2 (R02521, EC 1.13.11.27). Catalysed by 4-hydroxyphenylpyruvate dioxygenase: hppD (EIB71_01630).
L-Cysteine => [Enzyme]-S-sulfanylcysteine. [Enzyme]-cysteine + L-Cysteine <=> [Enzyme]-S-sulfanylcysteine + L-Alanine (R07460, EC 2.8.1.7). Catalysed by cysteine desulfurase: EIB71_00620.
Octanoic acid => [Lipoyl-carrier protein E2]-N6-octanoyl-L-lysine. ATP + Octanoic acid + Lipoyl-carrier protein E2 <=> [Lipoyl-carrier protein E2]-N6-octanoyl-L-lysine + AMP + Diphosphate (R12429, EC 6.3.1.20). Catalysed by lipoate---protein ligase: EIB71_02375.
7,8-Dihydrobiopterin => Tetrahydrobiopterin. Tetrahydrobiopterin + NADP+ <=> 7,8-Dihydrobiopterin + NADPH + H+ (R11765, EC 1.5.1.3). Catalysed by dihydrofolate reductase: EIB71_06785.

## Modules complete in this genome
Adenine ribonucleotide biosynthesis, IMP => ADP,ATP (M00049)
Pyrimidine ribonucleotide biosynthesis, UMP => UDP/UTP,CDP/CTP (M00052)
NAD biosynthesis, aspartate => quinolinate => NAD (M00115)
Lipoic acid biosynthesis, plants and bacteria, octanoyl-ACP => dihydrolipoyl-E2/H (M00881)
